One subsystem of . (ModelSEED/MicrobiomeNotebooks), a genome-scale metabolic model of Bacteroides rodentium: 12 reactions and 34 genes.
The model file names no subsystems; reactions are grouped by the subsystem or pathway that their identifiers have in BiGG, VMH, KEGG or MetaCyc, so a group may be only a fragment of its pathway.

1. maltose glucohydrolase, EC 3.2.1.20
   H2O + Maltose => 2 D-Glucose  (cytosol)
   Genes: JCDIFE_00210 or JCDIFE_02330 or JCDIFE_04600 or JCDIFE_07095 or JCDIFE_07340 or JCDIFE_07380 or JCDIFE_10735 or JCDIFE_19170

2. Amylomaltase (maltotetraose), EC 2.4.1.25, 2.4.1.8, 3.2.1.20
   Maltose + Maltotetraose <=> D-Glucose + Maltopentaose  (cytosol)
   Genes: JCDIFE_00020

3. alpha,alpha-Trehalose:orthophosphate beta-D-glucosyltransferase, EC 2.4.1.64
   Phosphate + TRHL <=> D-Glucose + beta-D-Glucose 1-phosphate  (cytosol)
   Genes: JCDIFE_20275

4. Maltose:phosphate 1-beta-D-glucosyltransferase, EC 2.4.1.8
   Phosphate + Maltose <=> D-Glucose + beta-D-Glucose 1-phosphate  (cytosol)
   Genes: JCDIFE_20275

5. Amylomaltase (maltopentaose), EC 2.4.1.25, 2.4.1.8, 3.2.1.20
   Maltose + Maltopentaose <=> D-Glucose + Maltohexaose  (cytosol)
   Genes: JCDIFE_00020

6. Amylomaltase (maltotriose), EC 2.4.1.25, 2.4.1.8, 3.2.1.20
   Maltose + Amylotriose <=> D-Glucose + Maltotetraose  (cytosol)
   Genes: JCDIFE_00020

7. cellobiose:phosphate alpha-D-glucosyltransferase, EC 2.4.1.20
   Phosphate + CELB <=> D-Glucose + Glucose-1-phosphate  (cytosol)
   Genes: JCDIFE_07105

8. beta-D-Glucose 1-phosphate 1,6-phosphomutase, EC 5.4.2.6
   beta-D-Glucose 1-phosphate <=> beta-D-Glucose 6-phosphate  (cytosol)
   Genes: JCDIFE_21085

9. Sucrose 6-phosphate fructohydrolase, EC 3.2.1.26
   H2O + 6-Phosphosucrose <=> D-glucose-6-phosphate + D-Fructose  (cytosol)
   Genes: JCDIFE_03550 or JCDIFE_20475

10. UDP-D-glucuronate carboxy-lyase (UDP-D-xylose-forming), EC 4.1.1.35
   H+ + UDPglucuronate => CO2 + UDP-xylose  (cytosol)
   Genes: JCDIFE_13925

11. cellobiose glucohydrolase, EC 3.2.1.21, 3.2.1.74
   H2O + CELB => 2 D-Glucose  (cytosol)
   Genes: JCDIFE_02220 or JCDIFE_02560 or JCDIFE_02585 or JCDIFE_04565 or JCDIFE_04650 or JCDIFE_05080 or JCDIFE_05640 or JCDIFE_05660 or JCDIFE_05665 or JCDIFE_05995 or JCDIFE_07445 or JCDIFE_09310 or JCDIFE_09315 or JCDIFE_11270 or JCDIFE_12885 or JCDIFE_12890 or JCDIFE_19205 or JCDIFE_02590

12. alpha,alpha-Trehalose glucohydrolase, EC 3.2.1.28
   H2O + TRHL => 2 D-Glucose  (cytosol)
   Genes: JCDIFE_00470

Subsystem: Starch and sucrose metabolism